Lactobacillus pentosus MP-10 (Tjmoutinho/Lactobacillus): Reactions with no subsystem (part 1 of 2)
Organism: Lactiplantibacillus pentosus
290 reactions and 262 genes.

- H2O + N-Acyl-L-aspartate ⇌ L-Aspartate + Carboxylic acid in the cytosol. N-Acyl-L-aspartate amidohydrolase (EC 3.5.1.15), encoded by 1028490_._4_._peg_._2718.
- H2O + gly-asp-L ⇌ Glycine + L-Aspartate in the cytosol. aminopeptidase (EC 3.4.13.18), encoded by 1028490_._4_._peg_._483 or 1028490_._4_._peg_._1805.
- H2O + Gly-Phe ⇌ Glycine + L-Phenylalanine in the cytosol. Gly-Phe aminopeptidase (EC 3.4.11.2), encoded by 1028490_._4_._peg_._483 or 1028490_._4_._peg_._1805.
- H2O + L-alanylglycine ⇌ Glycine + L-Alanine in the cytosol. aminopeptidase (EC 3.4.13.18), encoded by 1028490_._4_._peg_._483 or 1028490_._4_._peg_._1805.
- H2O + Gly-Tyr ⇌ Glycine + L-Tyrosine in the cytosol. Gly-Try aminopeptidase (EC 3.4.11.2), encoded by 1028490_._4_._peg_._483 or 1028490_._4_._peg_._1805.
- H2O + Gly-Gln ⇌ Glycine + L-Glutamine in the cytosol. aminopeptidase (EC 3.4.13.18), encoded by 1028490_._4_._peg_._483 or 1028490_._4_._peg_._1805.
- H2O + Gly-Cys ⇌ Glycine + L-Cysteine in the cytosol. Gly-Cys aminopeptidase (EC 3.4.11.2), encoded by 1028490_._4_._peg_._483 or 1028490_._4_._peg_._1805.
- H2O + gly-glu-L ⇌ L-Glutamate + Glycine in the cytosol. methionyl aminopeptidase, encoded by 1028490_._4_._peg_._483 or 1028490_._4_._peg_._1805.
- ATP + L-Glutamate + 10-Formyltetrahydrofolate → ADP + Phosphate + H+ + 10-Formyl-THF-L-glutamate in the cytosol. 10-Formyltetrahydrofolate:L-glutamate ligase (ADP-forming) (EC 6.3.2.12, 6.3.2.17), encoded by (1028490_._4_._peg_._2445 or 1028490_._4_._peg_._3347) and (1028490_._4_._peg_._2445 or 1028490_._4_._peg_._3347).
- H2O + ala-L-glu-L ⇌ L-Glutamate + L-Alanine in the cytosol. methionyl aminopeptidase, encoded by 1028490_._4_._peg_._483 or 1028490_._4_._peg_._1805.
- 2-Oxoglutarate + 4-Hydroxy-L-glutamate ⇌ L-Glutamate + 4-Hydroxy-2-oxoglutarate in the cytosol. 4-Hydroxy-L-glutamate:2-oxoglutarate aminotransferase (EC 2.6.1.23), encoded by 1028490_._4_._peg_._1088 or 1028490_._4_._peg_._1460 or 1028490_._4_._peg_._1613 or 1028490_._4_._peg_._1615 or 1028490_._4_._peg_._1944 or 1028490_._4_._peg_._2775 or 1028490_._4_._peg_._2967.
- ATP + L-Glutamate + H+ ⇌ ADP + L-Glutamyl 1-phosphate in the cytosol. ATP:L-glutamate 1-phosphotransferase (EC 2.7.2.13), encoded by 1028490_._4_._peg_._1011.
- 41.2914 ATP + 0.00793966 NAD + 0.00793966 NADP + 0.00793966 CoA + 0.00793966 FAD + 0.00793966 Pyridoxal phosphate + 0.00793966 S-Adenosyl-L-methionine + 0.261005 L-Glutamate + 0.00793966 Heme + 0.00793966 Mn2+ + 0.409331 Glycine + 0.00793966 Zn2+ + 0.267561 L-Alanine + 0.0424026 GTP + 0.323695 L-Lysine + 0.148326 L-Aspartate + 0.00793966 GSH + 0.00793966 Sulfate + 0.193398 L-Arginine + 0.0261242 CTP + 0.261005 L-Glutamine + 0.216753 L-Serine + 0.00793966 TPP + 0.00793966 Cu2+ + 0.113498 L-Methionine + 0.0282247 UTP + 0.00793966 Ca2+ + 0.0544956 L-Tryptophan + 0.176189 L-Phenylalanine + 41.257 H+ + 0.11104 L-Tyrosine + 0.056954 L-Cysteine + 0.00793966 Tetrahydrofolate + 0.00793966 Cl- + 0.34746 L-Leucine + 0.0145042 dATP + 0.00793966 Putrescine + 0.0819482 L-Histidine + 0.161028 L-Proline + 0.148326 L-Asparagine + 0.00793966 Co2+ + 0.307716 L-Valine + 0.186842 L-Threonine + 0.00793966 Calomide + 0.00793966 10-Formyltetrahydrofolate + 0.00793966 K+ + 0.00793966 Riboflavin + 0.0123703 dGTP + 0.00793966 Mg + 0.00793966 Spermidine + 0.270429 L-Isoleucine + 0.00793966 5-Methyltetrahydrofolate + 0.0123703 dCTP + 0.0145042 TTP + 0.00793966 Siroheme + 0.00180606 Bactoprenyl diphosphate + 0.00793966 Fe2+ + 0.00793966 fe3 + 0.00180606 tcam + 0.00793966 ACP + 0.00793966 2-Demethylmenaquinone 8 + 0.00793966 Menaquinone 8 + 0.00858713 phosphatidylethanolamine dioctadecanoyl + 0.00858713 Phosphatidylglycerol dioctadecanoyl + 0.00793966 Ubiquinone-8 + 0.00180606 Peptidoglycan polymer (n subunits) + 0.00180606 glycerol teichoic acid (n=45), linked, unsubstituted + 0.00180606 glycerol teichoic acid (n=45), linked, D-ala substituted + 0.00180606 glycerol teichoic acid (n=45), linked, glucose substituted + 0.00858713 Diisoheptadecanoylphosphatidylethanolamine + 0.00858713 Dianteisoheptadecanoylphosphatidylethanolamine + 0.00858713 Diisoheptadecanoylphosphatidylglycerol + 0.00858713 Dianteisoheptadecanoylphosphatidylglycerol + 0.00180606 Stearoyllipoteichoic acid (n=24), linked, unsubstituted + 0.00180606 Isoheptadecanoyllipoteichoic acid (n=24), linked, unsubstituted + 0.00180606 Anteisoheptadecanoyllipoteichoic acid (n=24), linked, unsubstituted + 0.00180606 Stearoyllipoteichoic acid (n=24), linked, glucose substituted + 0.00180606 Isoheptadecanoyllipoteichoic acid (n=24), linked, glucose substituted + 0.00180606 Anteisoheptadecanoyllipoteichoic acid (n=24), linked, glucose substituted + 0.00180606 Stearoyllipoteichoic acid (n=24), linked, N-acetyl-D-glucosamine + 0.00180606 Isoheptadecanoyllipoteichoic acid (n=24), linked, N-acetyl-D-glucosamine + 0.00180606 Anteisoheptadecanoyllipoteichoic acid (n=24), linked, N-acetyl-D-glucosamine + 0.00180606 Stearoyllipoteichoic acid (n=24), linked, D-alanine substituted + 0.00180606 Isoheptadecanoyllipoteichoic acid (n=24), linked, D-alanine substituted + 0.00180606 Anteisoheptadecanoyllipoteichoic acid (n=24), linked, D-alanine substituted + 0.00858713 Stearoylcardiolipin (B. subtilis) + 0.00858713 Isoheptadecanoylcardiolipin (B. subtilis) + 0.00858713 Anteisoheptadecanoylcardiolipin (B. subtilis) + Protein biosynthesis + DNA replication + RNA transcription → 45.354 H2O + 41.257 ADP + 41.2491 Phosphate + 0.184895 PPi + 0.00793966 Dimethylbenzimidazole + 0.00793966 Cobinamide + Biomass + 0.00793966 apo-ACP + 0.00722423 Peptidoglycan polymer (n-1 subunits) in the cytosol. GramPositiveBiomass auto biomass, no gene assigned.
- Prenol-45n teichoic acid-glucose substituted + Peptidoglycan polymer (n-1 subunits) ⇌ H+ + Undecaprenylphosphate + glycerol teichoic acid (n=45), linked, glucose substituted in the cytosol. Teichoic acid (glucose substituted) export (EC 3.6.3.40), encoded by 1028490_._4_._peg_._585 and 1028490_._4_._peg_._586.
- Prenol-45n teichoic acid + Peptidoglycan polymer (n-1 subunits) ⇌ H+ + Undecaprenylphosphate + glycerol teichoic acid (n=45), linked, unsubstituted in the cytosol. Teichoic acid (unsubstituted) export (EC 3.6.3.40), encoded by 1028490_._4_._peg_._585 and 1028490_._4_._peg_._586.
- Prenol-45n teichoic acid-alanine substituted + Peptidoglycan polymer (n-1 subunits) ⇌ H+ + Undecaprenylphosphate + glycerol teichoic acid (n=45), linked, D-ala substituted in the cytosol. Teichoic acid (D-alanine substituted) export (EC 3.6.3.40), encoded by 1028490_._4_._peg_._585 and 1028490_._4_._peg_._586.
- Undecaprenyl-diphospho-N-acetylmuramoyl--N-acetylglucosamine-L-ala-D-glu-meso-2-6-diaminopimeloyl-D-ala-D-ala + Peptidoglycan polymer (n-1 subunits) ⇌ Bactoprenyl diphosphate + Peptidoglycan polymer (n subunits) in the cytosol. Peptidoglycan subunit synthesis, encoded by 1028490_._4_._peg_._1619 or 1028490_._4_._peg_._1955.
- H2O + ala-L-Thr-L ⇌ L-Alanine + L-Threonine in the cytosol. methionyl aminopeptidase, encoded by 1028490_._4_._peg_._483 or 1028490_._4_._peg_._1805.
- H2O + Ala-Gln ⇌ L-Alanine + L-Glutamine in the cytosol. aminopeptidase (EC 3.4.13.18), encoded by 1028490_._4_._peg_._483 or 1028490_._4_._peg_._1805.
- H2O + ala-L-asp-L ⇌ L-Alanine + L-Aspartate in the cytosol. aminopeptidase (EC 3.4.13.18), encoded by 1028490_._4_._peg_._483 or 1028490_._4_._peg_._1805.
- H2O + Ala-His ⇌ L-Alanine + L-Histidine in the cytosol. aminopeptidase (EC 3.4.13.18), encoded by 1028490_._4_._peg_._483 or 1028490_._4_._peg_._1805.
- H2O + H+ + met-L-ala-L ⇌ L-Alanine + L-Methionine in the cytosol. methionyl aminopeptidase, encoded by 1028490_._4_._peg_._483 or 1028490_._4_._peg_._1805.
- H2O + Gly-Met ⇌ Glycine + L-Methionine in the cytosol. aminopeptidase (EC 3.4.13.18), encoded by 1028490_._4_._peg_._483 or 1028490_._4_._peg_._1805.
- H2O + Gly-Leu ⇌ Glycine + L-Leucine in the cytosol. Gly-Leu aminopeptidase (EC 3.4.11.2), encoded by 1028490_._4_._peg_._483 or 1028490_._4_._peg_._1805.
- H2O + Glycodeoxycholate ⇌ Glycine + Deoxycholate in the cytosol. Glycodeoxycholate amidohydrolase (EC 3.5.1.24), encoded by 1028490_._4_._peg_._2157.
- H2O + gly-asn-L ⇌ Glycine + L-Asparagine in the cytosol. methionyl aminopeptidase, encoded by 1028490_._4_._peg_._483 or 1028490_._4_._peg_._1805.
- H2O + Taurodeoxycholate ⇌ Taurine + Deoxycholate in the cytosol. Taurodeoxycholate amidohydrolase (EC 3.5.1.24), encoded by 1028490_._4_._peg_._2157.
- H2O + 2 NAD + L-Histidinol ⇌ 2 NADH + 3 H+ + L-Histidine in the cytosol. L-Histidinol:NAD+ oxidoreductase (EC 1.1.1.23), encoded by 1028490_._4_._peg_._2665.
- ATP + L-Tyrosine + L-Cysteine + 1-deoxy-D-xylulose5-phosphate → H2O + CO2 + PPi + AMP + L-Alanine + 2 H+ + 4-Methyl-5--2-phosphoethyl-thiazole + 4-Hydroxy-benzylalcohol in the cytosol. thiazole phosphate synthesis, encoded by 1028490_._4_._peg_._2311.
- Succinate + H+ + Cystathionine ⇌ L-Cysteine + O-Succinyl-L-homoserine in the cytosol. O-Succinyl-L-homoserine succinate-lyase (adding cysteine) (EC 2.5.1.48), encoded by 1028490_._4_._peg_._2734.
- H2O + O-Acylcarnitine ⇌ Carboxylic acid + H+ + Carnitine in the cytosol. O-Acylcarnitine acylhydrolase (EC 3.1.1.28), encoded by 1028490_._4_._peg_._2347.
- H2O + Amide ⇌ NH3 + Carboxylic acid in the cytosol. rxn07056 (EC 3.5.1.1, 3.5.1.12, 3.5.1.19), encoded by 1028490_._4_._peg_._2685 or 1028490_._4_._peg_._275 or 1028490_._4_._peg_._3403.
- 24 UDP-glucose + Palmitoyllipoteichoic acid (n=24), linked, unsubstituted ⇌ 24 UDP + Palmitoyllipoteichoic acid (n=24), linked, glucose substituted in the cytosol. palmitoyl-lipoteichoic acid synthesis (n=24), linked, glucose substituted (EC 2.4.1.52), encoded by 1028490_._4_._peg_._1482 or 1028490_._4_._peg_._1483 or 1028490_._4_._peg_._1484.
- CoA + Myristoyl-ACP ⇌ Myristoyl-CoA + ACP in the cytosol. [Acyl-carrier-protein] acetyltransferase, encoded by 1028490_._4_._peg_._1872.
- CoA + H+ + Octodecanoyl-ACP ⇌ strcoa + ACP in the cytosol. stearyl-ACP:[acyl-carrier-protein] transferase (EC 2.3.1.3), encoded by 1028490_._4_._peg_._1872.
- CoA + 2 H+ + 13-methyl-tetra-decanoyl-ACP ⇌ fa3coa + ACP in the cytosol. 13-methyl-tetra-decanoyl-ACP:[acyl-carrier-protein] transferase (EC 2.3.1.0), encoded by 1028490_._4_._peg_._1872.
- 2-Methylbutyryl-CoA + ACP ⇌ CoA + H+ + 2-methylbutyryl-ACP in the cytosol. 2-methylbutanoyl-CoA:[acyl-carrier-protein] transferase (EC 2.3.1.0), encoded by 1028490_._4_._peg_._1872.
- Malonyl-acyl-carrierprotein- + 2-methylbutyryl-ACP → CO2 + ACP + 4-methyl-3-oxo-hexanoyl-ACP in the cytosol. 4-methyl-3-oxo-hexanoyl-ACP:malonyl-[acyl-carrier-protein] C-acyltransferase (decarboxylating) (EC 2.3.1.0), encoded by (1028490_._4_._peg_._1870 or 1028490_._4_._peg_._867) and 1028490_._4_._peg_._1874.
- Isobutyryl-CoA + ACP ⇌ CoA + H+ + isobutyryl-ACP in the cytosol. 2-methylpropionyl-CoA:[acyl-carrier-protein] transferase (EC 2.3.1.0), encoded by 1028490_._4_._peg_._1872.
- Malonyl-acyl-carrierprotein- + isobutyryl-ACP → CO2 + ACP + 4-methyl-3-oxo-pentanoyl-ACP in the cytosol. 2-methylpropionyl-ACP:malonyl-[acyl-carrier-protein] C-acyltransferase (decarboxylating) (EC 2.3.1.0), encoded by (1028490_._4_._peg_._1870 or 1028490_._4_._peg_._867) and 1028490_._4_._peg_._1874.
- CoA + 2 H+ + 14-methyl-hexa-decanoyl-ACP ⇌ fa12coa + ACP in the cytosol. 14-methyl-hexa-decanoyl-ACP:[acyl-carrier-protein] transferase (EC 2.3.1.0), encoded by 1028490_._4_._peg_._1872.
- Glycerol-3-phosphate + fa12coa → CoA + 1-anteisoheptadecanoyl-sn-glycerol 3-phosphate in the cytosol. anteisoheptadecanoyl-glycerol-3-phosphate O-acyltransferase (EC 2.3.1.15), no gene assigned.
- fa12coa + 1-anteisoheptadecanoyl-sn-glycerol 3-phosphate → CoA + H+ + 1,2-dianteisoheptadecanoyl-sn-glycerol 3-phosphate in the cytosol. anteisoheptadecanoyl-1-acylglycerol-3-phosphate O-acyltransferase (EC 2.3.1.51), no gene assigned.
- CTP + 1,2-dianteisoheptadecanoyl-sn-glycerol 3-phosphate ⇌ PPi + H+ + CDP-1,2-dianteisoheptadecanoylglycerol in the cytosol. anteisoheptadecanoyl-phosphatidate cytidylyltransferase (EC 2.7.7.41), encoded by 1028490_._4_._peg_._2201.
- Glycerol-3-phosphate + CDP-1,2-dianteisoheptadecanoylglycerol ⇌ CMP + Dianteisoheptadecanoylphosphatidylglycerophosphate in the cytosol. anteisoheptadecanoyl-CDPdiacylglycerol:sn-glycerol-3-phosphate 3-phosphatidyltransferase (EC 2.7.8.5), encoded by 1028490_._4_._peg_._2429.
- H2O + Dianteisoheptadecanoylphosphatidylglycerophosphate → Phosphate + H+ + Dianteisoheptadecanoylphosphatidylglycerol in the cytosol. anteisoheptadecanoyl-Phosphatidylglycerophosphate phosphohydrolase (EC 3.1.3.27), no gene assigned.
- 2 Dianteisoheptadecanoylphosphatidylglycerol → Glycerol + Anteisoheptadecanoylcardiolipin (B. subtilis) in the cytosol. anteisoheptadecanoyl-cardiolipin synthase, no gene assigned.
- H2O + Glycerophosphoglycerol ⇌ H+ + Glycerol-3-phosphate + Glycerol in the cytosol. Glycerophosphodiester phosphodiesterase (Glycerophosphoglycerol) (EC 3.1.4.46), encoded by 1028490_._4_._peg_._1501 or 1028490_._4_._peg_._1787 or 1028490_._4_._peg_._2697.
- Glycerol-3-phosphate + CDP-1,2-diisopentadecanoylglycerol ⇌ CMP + Diisopentadecanoylphosphatidylglycerophosphate in the cytosol. isopentadecanoyl-CDPdiacylglycerol:sn-glycerol-3-phosphate 3-phosphatidyltransferase (EC 2.7.8.5), encoded by 1028490_._4_._peg_._2429.
- Glycerol-3-phosphate + CDP-1,2-dianteisopentadecanoylglycerol ⇌ CMP + Dianteisopentadecanoylphosphatidylglycerophosphate in the cytosol. anteisopentadecanoyl-CDPdiacylglycerol:sn-glycerol-3-phosphate 3-phosphatidyltransferase (EC 2.7.8.5), encoded by 1028490_._4_._peg_._2429.
- Glycerol-3-phosphate + CDP-1,2-dihexadecanoylglycerol ⇌ CMP + Phosphatidylglycerophosphate dihexadecanoyl in the cytosol. Phosphatidylglycerol synthase (n-C16:0) (EC 2.7.8.5), encoded by 1028490_._4_._peg_._2429.
- Glycerol-3-phosphate + CDP-1,2-dioctadec-11-enoylglycerol ⇌ CMP + Phosphatidylglycerophosphate dioctadec-11-enoyl in the cytosol. Phosphatidylglycerol synthase (n-C18:1) (EC 2.7.8.5), encoded by 1028490_._4_._peg_._2429.
- Glycerol-3-phosphate + CDP-1,2-diisohexadecanoylglycerol ⇌ CMP + Diisohexadecanoylphosphatidylglycerophosphate in the cytosol. isohexadecanoyl-CDPdiacylglycerol:sn-glycerol-3-phosphate 3-phosphatidyltransferase (EC 2.7.8.5), encoded by 1028490_._4_._peg_._2429.
- Glycerol-3-phosphate + CDP-1,2-dioctadecanoylglycerol ⇌ CMP + Phosphatidylglycerophosphate dioctadecanoyl in the cytosol. Phosphatidylglycerol synthase (n-C18:0) (EC 2.7.8.5), encoded by 1028490_._4_._peg_._2429.
- Glycerol-3-phosphate + CDP-1,2-ditetradec-7-enoylglycerol ⇌ CMP + Phosphatidylglycerophosphate ditetradec-7-enoyl in the cytosol. Phosphatidylglycerol synthase (n-C14:1) (EC 2.7.8.5), encoded by 1028490_._4_._peg_._2429.
- Glycerol-3-phosphate + CDP-1,2-ditetradecanoylglycerol ⇌ CMP + Phosphatidylglycerophosphate ditetradecanoyl in the cytosol. Phosphatidylglycerol synthase (n-C14:0) (EC 2.7.8.5), encoded by 1028490_._4_._peg_._2429.
- Glycerol-3-phosphate + CDP-1,2-diisoheptadecanoylglycerol ⇌ CMP + Diisoheptadecanoylphosphatidylglycerophosphate in the cytosol. isoheptadecanoyl-CDPdiacylglycerol:sn-glycerol-3-phosphate 3-phosphatidyltransferase (EC 2.7.8.5), encoded by 1028490_._4_._peg_._2429.
- H2O + Diisoheptadecanoylphosphatidylglycerophosphate → Phosphate + H+ + Diisoheptadecanoylphosphatidylglycerol in the cytosol. isoheptadecanoyl-Phosphatidylglycerophosphate phosphohydrolase (EC 3.1.3.27), no gene assigned.
- 2 Diisoheptadecanoylphosphatidylglycerol → Glycerol + Isoheptadecanoylcardiolipin (B. subtilis) in the cytosol. isoheptadecanoyl-cardiolipin synthase, no gene assigned.
- Glycerol-3-phosphate + CDP-1,2-diisotetradecanoylglycerol ⇌ CMP + Diisotetradecanoylphosphatidylglycerophosphate in the cytosol. isotetradecanoyl-CDPdiacylglycerol:sn-glycerol-3-phosphate 3-phosphatidyltransferase (EC 2.7.8.5), encoded by 1028490_._4_._peg_._2429.
- Glycerol-3-phosphate + CDP-1,2-didodecanoylglycerol ⇌ CMP + Phosphatidylglycerophosphate didodecanoyl in the cytosol. Phosphatidylglycerol synthase (n-C12:0) (EC 2.7.8.5), encoded by 1028490_._4_._peg_._2429.
- Glycerol-3-phosphate + CDP-1,2-dihexadec-9-enoylglycerol ⇌ CMP + Phosphatidylglycerophosphate dihexadec-9-enoyl in the cytosol. Phosphatidylglycerol synthase (n-C16:1) (EC 2.7.8.5), encoded by 1028490_._4_._peg_._2429.
- 2 H+ + Glycerol-3-phosphate + ocdca → H2O + 2-octadecanoyl-sn-glycerol 3-phosphate in the cytosol. Lysophospholipase L2 (2-acylglycerophosphotidate, n-C18:0) (EC 3.1.1.5), no gene assigned.
- H+ + ocdca + 2-octadecanoyl-sn-glycerol 3-phosphate → H2O + 1,2-dioctadecanoyl-sn-glycerol 3-phosphate in the cytosol. Phospholipase A1 (phosphatidate, n-C18:0) (periplasm) (EC 3.1.1.32), no gene assigned.
- CTP + 1,2-dioctadecanoyl-sn-glycerol 3-phosphate ⇌ PPi + H+ + CDP-1,2-dioctadecanoylglycerol in the cytosol. CDP-diacylglycerol synthetase (n-C18:0) (EC 2.7.7.41), encoded by 1028490_._4_._peg_._2201.
- ADP + 1,2-dioctadecanoyl-sn-glycerol 3-phosphate → ATP + 1,2-Diacyl-sn-glycerol dioctadecanoyl in the cytosol. diacylglycerol kinase (n-C18:0) (EC 2.7.1.107), no gene assigned.
- UDP-glucose + 1,2-Diacyl-sn-glycerol dioctadecanoyl → UDP + Monoglucosyl-1,2 distearoylglycerol in the cytosol. stearoyl-UDP-glucosyltransferase (monoglucosyl), no gene assigned.
- UDP-glucose + Monoglucosyl-1,2 distearoylglycerol → UDP + Diglucosyl-1,2 distearoylglycerol in the cytosol. stearoyl-UDP-glucosyltransferase (diglucosyl), no gene assigned.
- 24 CDPglycerol + Diglucosyl-1,2 distearoylglycerol → 24 CMP + 24 H+ + Stearoyllipoteichoic acid (n=24), linked, unsubstituted in the cytosol. stearoyl-lipoteichoic acid synthesis (n=24), linked, unsubstituted (EC 2.7.8.12), no gene assigned.
- 24 UDP-glucose + Stearoyllipoteichoic acid (n=24), linked, unsubstituted ⇌ 24 UDP + Stearoyllipoteichoic acid (n=24), linked, glucose substituted in the cytosol. stearoyl-lipoteichoic acid synthesis (n=24), linked, glucose substituted (EC 2.4.1.52), encoded by 1028490_._4_._peg_._1482 or 1028490_._4_._peg_._1483 or 1028490_._4_._peg_._1484.
- 24 ATP + 24 D-Alanine + Stearoyllipoteichoic acid (n=24), linked, unsubstituted → 24 PPi + 24 AMP + 48 H+ + Stearoyllipoteichoic acid (n=24), linked, D-alanine substituted in the cytosol. stearoyl-lipoteichoic acid synthesis (n=24), unlinked, D-alanine substituted, encoded by 1028490_._4_._peg_._2171.
- 24 UDP-N-acetylglucosamine + Stearoyllipoteichoic acid (n=24), linked, unsubstituted → 24 UDP + Stearoyllipoteichoic acid (n=24), linked, N-acetyl-D-glucosamine in the cytosol. stearoyl-lipoteichoic acid synthesis (n=24), linked, N-acetylglucosamine substituted (EC 2.7.8.-), no gene assigned.
- Glycerol-3-phosphate + fa11coa → CoA + 1-isoheptadecanoyl-sn-glycerol 3-phosphate in the cytosol. isoheptadecanoyl-glycerol-3-phosphate O-acyltransferase (EC 2.3.1.15), no gene assigned.
- fa11coa + 1-isoheptadecanoyl-sn-glycerol 3-phosphate → CoA + H+ + 1,2-diisoheptadecanoyl-sn-glycerol 3-phosphate in the cytosol. isoheptadecanoyl-1-acylglycerol-3-phosphate O-acyltransferase (EC 2.3.1.51), no gene assigned.
- CTP + 1,2-diisoheptadecanoyl-sn-glycerol 3-phosphate ⇌ PPi + H+ + CDP-1,2-diisoheptadecanoylglycerol in the cytosol. isoheptadecanoyl-phosphatidate cytidylyltransferase (EC 2.7.7.41), encoded by 1028490_._4_._peg_._2201.
- L-Serine + CDP-1,2-diisoheptadecanoylglycerol → CMP + 2 H+ + Diisoheptadecanoylphosphatidylserine in the cytosol. isoheptadecanoyl-CDPdiacylglycerol-serine O-phosphatidyltransferase (EC 2.7.8.8), no gene assigned.
- 2 H+ + Diisoheptadecanoylphosphatidylserine → CO2 + Diisoheptadecanoylphosphatidylethanolamine in the cytosol. isoheptadecanoyl-phosphatidylserine decarboxylase (EC 4.1.1.65), no gene assigned.
- ADP + 1,2-diisoheptadecanoyl-sn-glycerol 3-phosphate → ATP + 1,2-Diisoheptadecanoyl-sn-glycerol in the cytosol. isoheptadecanoyl-Diacylglycerol kinase (EC 2.7.1.107), no gene assigned.
- UDP-glucose + 1,2-Diisoheptadecanoyl-sn-glycerol → UDP + Monoglucosyl-1,2 diisoheptadecanoylglycerol in the cytosol. isoheptadecanoyl-UDP-glucosyltransferase (monoglucosyl), no gene assigned.
- UDP-glucose + Monoglucosyl-1,2 diisoheptadecanoylglycerol → UDP + Diglucosyl-1,2 diisoheptadecanoylglycerol in the cytosol. isoheptadecanoyl-UDP-glucosyltransferase (diglucosyl), no gene assigned.
- 24 CDPglycerol + Diglucosyl-1,2 diisoheptadecanoylglycerol → 24 CMP + 24 H+ + Isoheptadecanoyllipoteichoic acid (n=24), linked, unsubstituted in the cytosol. isoheptadecanoyl-lipoteichoic acid synthesis (n=24), linked, unsubstituted (EC 2.7.8.12), no gene assigned.
- 24 UDP-glucose + Isoheptadecanoyllipoteichoic acid (n=24), linked, unsubstituted ⇌ 24 UDP + Isoheptadecanoyllipoteichoic acid (n=24), linked, glucose substituted in the cytosol. isoheptadecanoyl-lipoteichoic acid synthesis (n=24), linked, glucose substituted (EC 2.4.1.52), encoded by 1028490_._4_._peg_._1482 or 1028490_._4_._peg_._1483 or 1028490_._4_._peg_._1484.
- 24 ATP + 24 D-Alanine + Isoheptadecanoyllipoteichoic acid (n=24), linked, unsubstituted → 24 PPi + 24 AMP + 48 H+ + Isoheptadecanoyllipoteichoic acid (n=24), linked, D-alanine substituted in the cytosol. isoheptadecanoyl-lipoteichoic acid synthesis (n=24), unlinked, D-alanine substituted, encoded by 1028490_._4_._peg_._2171.
- 24 UDP-N-acetylglucosamine + Isoheptadecanoyllipoteichoic acid (n=24), linked, unsubstituted → 24 UDP + Isoheptadecanoyllipoteichoic acid (n=24), linked, N-acetyl-D-glucosamine in the cytosol. isoheptadecanoyl-lipoteichoic acid synthesis (n=24), linked, N-acetylglucosamine substituted (EC 2.7.8.-), no gene assigned.
- L-Serine + CDP-1,2-dianteisoheptadecanoylglycerol → CMP + 2 H+ + Dianteisoheptadecanoylphosphatidylserine in the cytosol. anteisoheptadecanoyl-CDPdiacylglycerol-serine O-phosphatidyltransferase (EC 2.7.8.8), no gene assigned.
- 2 H+ + Dianteisoheptadecanoylphosphatidylserine → CO2 + Dianteisoheptadecanoylphosphatidylethanolamine in the cytosol. anteisoheptadecanoyl-phosphatidylserine decarboxylase (EC 4.1.1.65), no gene assigned.
- ADP + 1,2-dianteisoheptadecanoyl-sn-glycerol 3-phosphate → ATP + 1,2-Dianteisoheptadecanoyl-sn-glycerol in the cytosol. anteisoheptadecanoyl-Diacylglycerol kinase (EC 2.7.1.107), no gene assigned.
- UDP-glucose + 1,2-Dianteisoheptadecanoyl-sn-glycerol → UDP + Monoglucosyl-1,2 dianteisoheptadecanoylglycerol in the cytosol. anteisoheptadecanoyl-UDP-glucosyltransferase (monoglucosyl), no gene assigned.
- UDP-glucose + Monoglucosyl-1,2 dianteisoheptadecanoylglycerol → UDP + Diglucosyl-1,2 dianteisoheptadecanoylglycerol in the cytosol. anteisoheptadecanoyl-UDP-glucosyltransferase (diglucosyl), no gene assigned.
- 24 CDPglycerol + Diglucosyl-1,2 dianteisoheptadecanoylglycerol → 24 CMP + 24 H+ + Anteisoheptadecanoyllipoteichoic acid (n=24), linked, unsubstituted in the cytosol. anteisoheptadecanoyl-lipoteichoic acid synthesis (n=24), linked, unsubstituted (EC 2.7.8.12), no gene assigned.
- 24 UDP-glucose + Anteisoheptadecanoyllipoteichoic acid (n=24), linked, unsubstituted ⇌ 24 UDP + Anteisoheptadecanoyllipoteichoic acid (n=24), linked, glucose substituted in the cytosol. anteisoheptadecanoyl-lipoteichoic acid synthesis (n=24), linked, glucose substituted (EC 2.4.1.52), encoded by 1028490_._4_._peg_._1482 or 1028490_._4_._peg_._1483 or 1028490_._4_._peg_._1484.
- 24 ATP + 24 D-Alanine + Anteisoheptadecanoyllipoteichoic acid (n=24), linked, unsubstituted → 24 PPi + 24 AMP + 48 H+ + Anteisoheptadecanoyllipoteichoic acid (n=24), linked, D-alanine substituted in the cytosol. anteisoheptadecanoyl-lipoteichoic acid synthesis (n=24), unlinked, D-alanine substituted, encoded by 1028490_._4_._peg_._2171.
- 24 UDP-N-acetylglucosamine + Anteisoheptadecanoyllipoteichoic acid (n=24), linked, unsubstituted → 24 UDP + Anteisoheptadecanoyllipoteichoic acid (n=24), linked, N-acetyl-D-glucosamine in the cytosol. anteisoheptadecanoyl-lipoteichoic acid synthesis (n=24), linked, N-acetylglucosamine substituted (EC 2.7.8.-), no gene assigned.
- CoA + 2 H+ + 12-methyl-tetra-decanoyl-ACP ⇌ fa4coa + ACP in the cytosol. 12-methyl-tetra-decanoyl-ACP:[acyl-carrier-protein] transferase (EC 2.3.1.0), encoded by 1028490_._4_._peg_._1872.
- CoA + 2 H+ + 12-methyl-tridecanoyl-ACP ⇌ fa1coa + ACP in the cytosol. 12-methyl-tridecanoyl-ACP:[acyl-carrier-protein] transferase (EC 2.3.1.0), encoded by 1028490_._4_._peg_._1872.
- CoA + 2 H+ + 15-methyl-hexa-decanoyl-ACP ⇌ fa11coa + ACP in the cytosol. 15-methyl-hexa-decanoyl-ACP:[acyl-carrier-protein] transferase (EC 2.3.1.0), encoded by 1028490_._4_._peg_._1872.
- CoA + 2 H+ + 14-methyl-pentadecanoyl-ACP ⇌ fa6coa + ACP in the cytosol. 14-methyl-pentadecanoyl-ACP:[acyl-carrier-protein] transferase (EC 2.3.1.0), encoded by 1028490_._4_._peg_._1872.
- Isovaleryl-CoA + ACP ⇌ CoA + H+ + isovaleryl-ACP in the cytosol. 3-methylbutanoyl-CoA:[acyl-carrier-protein] transferase (EC 2.3.1.0), encoded by 1028490_._4_._peg_._1872.
- Malonyl-acyl-carrierprotein- + isovaleryl-ACP → CO2 + ACP + 5-methyl-3-oxo-hexanoyl-ACP in the cytosol. 3-methylbutanoyl-ACP:malonyl-[acyl-carrier-protein] C-acyltransferase (decarboxylating) (EC 2.3.1.0), encoded by (1028490_._4_._peg_._1870 or 1028490_._4_._peg_._867) and 1028490_._4_._peg_._1874.
- NADPH + H+ + 5-methyl-3-oxo-hexanoyl-ACP → NADP + 5-methyl-3-hydroxy-hexanoyl-ACP in the cytosol. 5-methyl-3-oxo-hexanoyl-ACP:NADP+ oxidoreductase (EC 1.1.1.0), no gene assigned.
- 5-methyl-3-hydroxy-hexanoyl-ACP → H2O + 5-methyl-trans-hex-2-enoyl-ACP in the cytosol. 5-methyl-3-hydroxy-hexanoyl-ACP hydro-lyase (EC 4.2.1.0), no gene assigned.
- NADH + H+ + 5-methyl-trans-hex-2-enoyl-ACP → NAD + 5-methyl-hexanoyl-ACP in the cytosol. 5-methyl-trans-hex-2-enoyl-ACP:NAD+ oxidoreductase (A-specific) (EC 1.3.1.0), encoded by 1028490_._4_._peg_._1880.
- Malonyl-acyl-carrierprotein- + 5-methyl-hexanoyl-ACP → CO2 + ACP + 7-methyl-3-oxo-octanoyl-ACP in the cytosol. 5-methyl-hexanoyl-ACP:malonyl-[acyl-carrier-protein] C-acyltransferase (decarboxylating) (EC 2.3.1.0), encoded by (1028490_._4_._peg_._1870 or 1028490_._4_._peg_._867) and 1028490_._4_._peg_._1874.
- NADPH + H+ + 7-methyl-3-oxo-octanoyl-ACP → NADP + 7-methyl-3-hydroxy-octanoyl-ACP in the cytosol. 7-methyl-3-oxo-octanoyl-ACP:NADP+ oxidoreductase (EC 1.1.1.0), no gene assigned.
- 7-methyl-3-hydroxy-octanoyl-ACP → H2O + 7-methyl-trans-oct-2-enoyl-ACP in the cytosol. 7-methyl-3-hydroxy-octanoyl-ACP hydro-lyase (EC 4.2.1.0), no gene assigned.
- NADH + H+ + 7-methyl-trans-oct-2-enoyl-ACP → NAD + 7-methyl-octanoyl-ACP in the cytosol. 7-methyl-trans-oct-2-enoyl-ACP:NAD+ oxidoreductase (A-specific) (EC 1.3.1.0), encoded by 1028490_._4_._peg_._1880.
- Malonyl-acyl-carrierprotein- + 7-methyl-octanoyl-ACP → CO2 + ACP + 9-methyl-3-oxo-decanoyl-ACP in the cytosol. 7-methyl-octanoyl-ACP:malonyl-[acyl-carrier-protein] C-acyltransferase (decarboxylating) (EC 2.3.1.0), encoded by (1028490_._4_._peg_._1870 or 1028490_._4_._peg_._867) and 1028490_._4_._peg_._1874.
- NADPH + H+ + 9-methyl-3-oxo-decanoyl-ACP → NADP + 9-methyl-3-hydroxy-decanoyl-ACP in the cytosol. 9-methyl-3-oxo-decanoyl-ACP:NADP+ oxidoreductase (EC 1.1.1.0), no gene assigned.
- 9-methyl-3-hydroxy-decanoyl-ACP → H2O + 9-methyl-trans-dec-2-enoyl-ACP in the cytosol. 9-methyl-3-hydroxy-decanoyl-ACP hydro-lyase (EC 4.2.1.0), no gene assigned.
- NADH + H+ + 9-methyl-trans-dec-2-enoyl-ACP → NAD + 9-methyl-decanoyl-ACP in the cytosol. 9-methyl-trans-dec-2-enoyl-ACP:NAD+ oxidoreductase (A-specific) (EC 1.3.1.0), encoded by 1028490_._4_._peg_._1880.
- Malonyl-acyl-carrierprotein- + 9-methyl-decanoyl-ACP → CO2 + ACP + 11-methyl-3-oxo-dodecanoyl-ACP in the cytosol. 9-methyl-decanoyl-ACP:malonyl-[acyl-carrier-protein] C-acyltransferase (decarboxylating) (EC 2.3.1.0), encoded by (1028490_._4_._peg_._1870 or 1028490_._4_._peg_._867) and 1028490_._4_._peg_._1874.
- NADPH + H+ + 11-methyl-3-oxo-dodecanoyl-ACP → NADP + 11-methyl-3-hydroxy-dodecanoyl-ACP in the cytosol. 11-methyl-3-oxo-dodecanoyl-ACP:NADP+ oxidoreductase (EC 1.1.1.0), no gene assigned.
- 11-methyl-3-hydroxy-dodecanoyl-ACP → H2O + 11-methyl-trans-dodec-2-enoyl-ACP in the cytosol. 11-methyl-3-hydroxy-dodecanoyl-ACP hydro-lyase (EC 4.2.1.0), no gene assigned.
- NADH + H+ + 11-methyl-trans-dodec-2-enoyl-ACP → NAD + 11-methyl-dodecanoyl-ACP in the cytosol. 11-methyl-trans-dodec-2-enoyl-ACP:NAD+ oxidoreductase (A-specific) (EC 1.3.1.0), encoded by 1028490_._4_._peg_._1880.
- Malonyl-acyl-carrierprotein- + 11-methyl-dodecanoyl-ACP → CO2 + ACP + 13-methyl-3-oxo-tetra-decanoyl-ACP in the cytosol. 11-methyl-dodecanoyl-ACP:malonyl-[acyl-carrier-protein] C-acyltransferase (decarboxylating) (EC 2.3.1.0), encoded by (1028490_._4_._peg_._1870 or 1028490_._4_._peg_._867) and 1028490_._4_._peg_._1874.
- NADPH + H+ + 13-methyl-3-oxo-tetra-decanoyl-ACP → NADP + 13-methyl-3-hydroxy-tetra-decanoyl-ACP in the cytosol. 13-methyl-3-oxo-tetra-decanoyl-ACP:NADP+ oxidoreductase (EC 1.1.1.0), no gene assigned.
- 13-methyl-3-hydroxy-tetra-decanoyl-ACP → H2O + 13-methyl-trans-tetra-dec-2-enoyl-ACP in the cytosol. 13-methyl-3-hydroxy-tetra-decanoyl-ACP hydro-lyase (EC 4.2.1.0), no gene assigned.
- NADH + H+ + 13-methyl-trans-tetra-dec-2-enoyl-ACP → NAD + 13-methyl-tetra-decanoyl-ACP in the cytosol. 13-methyl-trans-tetra-dec-2-enoyl-ACP:NAD+ oxidoreductase (A-specific) (EC 1.3.1.0), encoded by 1028490_._4_._peg_._1880.
- Malonyl-acyl-carrierprotein- + 13-methyl-tetra-decanoyl-ACP → CO2 + ACP + 15-methyl-3-oxo-hexa-decanoyl-ACP in the cytosol. 13-methyl-tetra-decanoyl-ACP:malonyl-[acyl-carrier-protein] C-acyltransferase (decarboxylating) (EC 2.3.1.0), encoded by (1028490_._4_._peg_._1870 or 1028490_._4_._peg_._867) and 1028490_._4_._peg_._1874.
- NADPH + H+ + 15-methyl-3-oxo-hexa-decanoyl-ACP → NADP + 15-methyl-3-hydroxy-hexa-decanoyl-ACP in the cytosol. 15-methyl-3-oxo-hexa-decanoyl-ACP:NADP+ oxidoreductase (EC 1.1.1.0), no gene assigned.
- 15-methyl-3-hydroxy-hexa-decanoyl-ACP → H2O + 15-methyl-trans-hexa-dec-2-enoyl-ACP in the cytosol. 15-methyl-3-hydroxy-hexa-decanoyl-ACP hydro-lyase (EC 4.2.1.0), no gene assigned.
- NADH + H+ + 15-methyl-trans-hexa-dec-2-enoyl-ACP → NAD + 15-methyl-hexa-decanoyl-ACP in the cytosol. 15-methyl-trans-hexa-dec-2-enoyl-ACP:NAD+ oxidoreductase (A-specific) (EC 1.3.1.0), encoded by 1028490_._4_._peg_._1880.
- NADPH + H+ + 4-methyl-3-oxo-hexanoyl-ACP → NADP + 4-methyl-3-hydroxy-hexanoyl-ACP in the cytosol. 4-methyl-3-oxo-hexanoyl-ACP:NADP+ oxidoreductase (EC 1.1.1.0), no gene assigned.
- 4-methyl-3-hydroxy-hexanoyl-ACP → H2O + 4-methyl-trans-hex-2-enoyl-ACP in the cytosol. 4-methyl-3-hydroxy-hexanoyl-ACP hydro-lyase (EC 4.2.1.0), no gene assigned.
- NADH + H+ + 4-methyl-trans-hex-2-enoyl-ACP → NAD + 4-methyl-hexanoyl-ACP in the cytosol. 4-methyl-trans-hex-2-enoyl-ACP:NAD+ oxidoreductase (A-specific) (EC 1.3.1.0), encoded by 1028490_._4_._peg_._1880.
- Malonyl-acyl-carrierprotein- + 4-methyl-hexanoyl-ACP → CO2 + ACP + 6-methyl-3-oxo-octanoyl-ACP in the cytosol. 4-methyl-hexanoyl-ACP:malonyl-[acyl-carrier-protein] C-acyltransferase (decarboxylating) (EC 2.3.1.0), encoded by (1028490_._4_._peg_._1870 or 1028490_._4_._peg_._867) and 1028490_._4_._peg_._1874.
- NADPH + H+ + 6-methyl-3-oxo-octanoyl-ACP → NADP + 6-methyl-3-hydroxy-octanoyl-ACP in the cytosol. 6-methyl-3-oxo-octanoyl-ACP:NADP+ oxidoreductase (EC 1.1.1.0), no gene assigned.
- 6-methyl-3-hydroxy-octanoyl-ACP → H2O + 6-methyl-trans-oct-2-enoyl-ACP in the cytosol. 6-methyl-3-hydroxy-octanoyl-ACP hydro-lyase (EC 4.2.1.0), no gene assigned.
- NADH + H+ + 6-methyl-trans-oct-2-enoyl-ACP → NAD + 6-methyl-octanoyl-ACP in the cytosol. 6-methyl-trans-oct-2-enoyl-ACP:NAD+ oxidoreductase (A-specific) (EC 1.3.1.0), encoded by 1028490_._4_._peg_._1880.
- Malonyl-acyl-carrierprotein- + 6-methyl-octanoyl-ACP → CO2 + ACP + 8-methyl-3-oxo-decanoyl-ACP in the cytosol. 6-methyl-octanoyl-ACP:malonyl-[acyl-carrier-protein] C-acyltransferase (decarboxylating) (EC 2.3.1.0), encoded by (1028490_._4_._peg_._1870 or 1028490_._4_._peg_._867) and 1028490_._4_._peg_._1874.
- NADPH + H+ + 8-methyl-3-oxo-decanoyl-ACP → NADP + 8-methyl-3-hydroxy-decanoyl-ACP in the cytosol. 8-methyl-3-oxo-decanoyl-ACP:NADP+ oxidoreductase (EC 1.1.1.0), no gene assigned.
- 8-methyl-3-hydroxy-decanoyl-ACP → H2O + 8-methyl-trans-dec-2-enoyl-ACP in the cytosol. 8-methyl-3-hydroxy-decanoyl-ACP hydro-lyase (EC 4.2.1.0), no gene assigned.
- NADH + H+ + 8-methyl-trans-dec-2-enoyl-ACP → NAD + 8-methyl-decanoyl-ACP in the cytosol. 8-methyl-trans-dec-2-enoyl-ACP:NAD+ oxidoreductase (A-specific) (EC 1.3.1.0), encoded by 1028490_._4_._peg_._1880.
- Malonyl-acyl-carrierprotein- + 8-methyl-decanoyl-ACP → CO2 + ACP + 10-methyl-3-oxo-dodecanoyl-ACP in the cytosol. 8-methyl-decanoyl-ACP:malonyl-[acyl-carrier-protein] C-acyltransferase (decarboxylating) (EC 2.3.1.0), encoded by (1028490_._4_._peg_._1870 or 1028490_._4_._peg_._867) and 1028490_._4_._peg_._1874.
- NADPH + H+ + 10-methyl-3-oxo-dodecanoyl-ACP → NADP + 10-methyl-3-hydroxy-dodecanoyl-ACP in the cytosol. 10-methyl-3-oxo-dodecanoyl-ACP:NADP+ oxidoreductase (EC 1.1.1.0), no gene assigned.
- 10-methyl-3-hydroxy-dodecanoyl-ACP → H2O + 10-methyl-trans-dodec-2-enoyl-ACP in the cytosol. 10-methyl-3-hydroxy-dodecanoyl-ACP hydro-lyase (EC 4.2.1.0), no gene assigned.
- NADH + H+ + 10-methyl-trans-dodec-2-enoyl-ACP → NAD + 10-methyl-dodecanoyl-ACP in the cytosol. 10-methyl-trans-dodec-2-enoyl-ACP:NAD+ oxidoreductase (A-specific) (EC 1.3.1.0), encoded by 1028490_._4_._peg_._1880.
- Malonyl-acyl-carrierprotein- + 10-methyl-dodecanoyl-ACP → CO2 + ACP + 12-methyl-3-oxo-tetra-decanoyl-ACP in the cytosol. 10-methyl-dodecanoyl-ACP:malonyl-[acyl-carrier-protein] C-acyltransferase (decarboxylating) (EC 2.3.1.0), encoded by (1028490_._4_._peg_._1870 or 1028490_._4_._peg_._867) and 1028490_._4_._peg_._1874.
- NADPH + H+ + 12-methyl-3-oxo-tetra-decanoyl-ACP → NADP + 12-methyl-3-hydroxy-tetra-decanoyl-ACP in the cytosol. 12-methyl-3-oxo-tetra-decanoyl-ACP:NADP+ oxidoreductase (EC 1.1.1.0), no gene assigned.
- 12-methyl-3-hydroxy-tetra-decanoyl-ACP → H2O + 12-methyl-trans-tetra-dec-2-enoyl-ACP in the cytosol. 12-methyl-3-hydroxy-tetra-decanoyl-ACP hydro-lyase (EC 4.2.1.0), no gene assigned.
- NADH + H+ + 12-methyl-trans-tetra-dec-2-enoyl-ACP → NAD + 12-methyl-tetra-decanoyl-ACP in the cytosol. 12-methyl-trans-tetra-dec-2-enoyl-ACP:NAD+ oxidoreductase (A-specific) (EC 1.3.1.0), encoded by 1028490_._4_._peg_._1880.
- Malonyl-acyl-carrierprotein- + 12-methyl-tetra-decanoyl-ACP → CO2 + ACP + 14-methyl-3-oxo-hexa-decanoyl-ACP in the cytosol. 12-methyl-tetra-decanoyl-ACP:malonyl-[acyl-carrier-protein] C-acyltransferase (decarboxylating) (EC 2.3.1.0), encoded by (1028490_._4_._peg_._1870 or 1028490_._4_._peg_._867) and 1028490_._4_._peg_._1874.
- NADPH + H+ + 14-methyl-3-oxo-hexa-decanoyl-ACP → NADP + 14-methyl-3-hydroxy-hexa-decanoyl-ACP in the cytosol. 14-methyl-3-oxo-hexa-decanoyl-ACP:NADP+ oxidoreductase (EC 1.1.1.0), no gene assigned.